One subsystem of Path2Models BMID000000140288, a genome-scale metabolic model of Mesorhizobium sp. (strain BNC1): 14 reactions and 35 genes.
The model assigns no subsystems; reactions are grouped by the KEGG pathway of their KEGG reaction, so a group may be only a fragment of its pathway. Arrows are two-way because the pipeline did not curate directions.

1. (S)-3-Hydroxybutanoyl-CoA hydro-lyase, EC 4.2.1.-, 4.2.1.116, 4.2.1.17, 4.2.1.55
   H2O + crotonoyl-CoA(4-) <-> (S)-3-hydroxybutanoyl-CoA(4-)  (intracellular)
   Genes: Meso_0021 or Meso_1524 or Meso_3752 or Meso_4101 or MetaCyc_GI09_4546_MONOMER or MetaCyc_GI09_488_MONOMER or MetaCyc_GI09_1972_MONOMER or MetaCyc_GI09_3344_MONOMER or MetaCyc_GI09_3703_MONOMER

2. (S)-3-Hydroxybutanoyl-CoA:NAD+ oxidoreductase, EC 1.1.1.157, 1.1.1.211, 1.1.1.35
   H(+) + NADH(2-) + acetoacetyl-CoA(4-) <-> (S)-3-hydroxybutanoyl-CoA(4-) + NAD(+)  (intracellular)
   Genes: Meso_0021 or Meso_1524 or Meso_3751 or Meso_2946 or Meso_2948 or Meso_3035

3. 2-oxoadipate dehydrogenase complex, EC 1.2.1.52, 1.2.4.2, 1.8.1.4, 2.3.1.61
   CoA + 2-oxoadipate(2-) + NAD(+) <-> NADH(2-) + CO(2) + glutaryl-CoA(5-)  (intracellular)
   Genes: Meso_3398

4. Glutaryl-CoA:(acceptor) 2,3-oxidoreductase (decarboxylating), EC 1.3.8.6, 1.3.99.7
   CO(2) + crotonoyl-CoA(4-) + a reduced electron-transfer flavoprotein <-> Electron-transferring flavoprotein + glutaryl-CoA(5-)  (intracellular)
   Genes: Meso_2481

5. L-tryptophan:oxygen 2-oxidoreductase (decarboxylating), EC 1.13.12.3
   dioxygen + L-tryptophan zwitterion <-> CO(2) + H2O + indole-3-acetamide  (intracellular)

6. Indole-3-acetamide amidohydrolase, EC 3.5.1.4
   H2O + indole-3-acetamide <-> NH4(+) + indole-3-acetate  (intracellular)
   Genes: Meso_2296 or MetaCyc_GI09_348_MONOMER or MetaCyc_GI09_2334_MONOMER or MetaCyc_GI09_2417_MONOMER or MetaCyc_GI09_2761_MONOMER

7. Indole-3-acetaldehyde:NAD+ oxidoreductase, EC 1.2.1.3
   H2O + indole-3-acetaldehyde + NAD(+) <-> 2 H(+) + NADH(2-) + indole-3-acetate  (intracellular)
   Genes: Meso_0313 or Meso_1958 or Meso_2524 or Meso_3627 or Meso_3974 or Meso_4607

8. 3-Indoleacetonitrile aminohydrolase, EC 3.5.5.1
   H(+) + indole-3-acetonitrile + 2 H2O <-> H(+) + NH4(+) + indole-3-acetate  (intracellular)
   Genes: Meso_0079 or MetaCyc_GI09_42_MONOMER or MetaCyc_GI09_80_MONOMER or MetaCyc_GI09_3058_MONOMER

9. 5-Hydroxyindoleacetaldehyde:NAD+ oxidoreductase, EC 1.2.1.3
   2 H(+) + NADH(2-) + (5-hydroxyindol-3-yl)acetate <-> (5-hydroxyindol-3-yl)acetaldehyde + H2O + NAD(+)  (intracellular)
   Genes: Meso_0313 or Meso_1958 or Meso_2524 or Meso_3627 or Meso_3974 or Meso_4607

10. 5-hydroxyindoleacetaldehyde:oxygen oxidoreductase, EC 1.2.3.1
   H(+) + (5-hydroxyindol-3-yl)acetate + hydrogen peroxide <-> (5-hydroxyindol-3-yl)acetaldehyde + H2O + dioxygen  (intracellular)
   Genes: Meso_0313 or Meso_1958 or Meso_2524 or Meso_3627 or Meso_3974 or Meso_4607

11. R02670, EC 1.11.1.21, 1.11.1.6
   2 H(+) + 2 hydrogen peroxide + 2 superoxide + Cinnavalininate <-> 2 3-hydroxyanthranilate + 4 dioxygen  (intracellular)
   Genes: Meso_0626

12. Indole-3-acetamide hydro-lyase, EC 4.2.1.84
   indole-3-acetamide <-> indole-3-acetonitrile + H2O  (intracellular)

13. Acetyl-CoA:acetyl-CoA C-acetyltransferase, EC 2.3.1.16, 2.3.1.9
   CoA + acetoacetyl-CoA(4-) <-> 2 acetyl-CoA(4-)  (intracellular)
   Genes: Meso_0022 or Meso_1523 or Meso_3374 or Meso_3505

14. R04293
   H2O + quinolinate(2-) <-> cis,cis-2-amino-3-(3-oxoprop-1-enyl)but-2-enedioate  (intracellular)

Genes: Meso_0021, Meso_1524, Meso_3751, Meso_2946, Meso_2948, Meso_3035, Meso_3752, Meso_4101, MetaCyc_GI09_4546_MONOMER, MetaCyc_GI09_488_MONOMER, MetaCyc_GI09_1972_MONOMER, MetaCyc_GI09_3344_MONOMER, MetaCyc_GI09_3703_MONOMER, Meso_0022, Meso_1523, Meso_3374, Meso_3505, Meso_2481, Meso_3398, Meso_0313, Meso_1958, Meso_2524, Meso_3627, Meso_3974, Meso_4607, Meso_2296, MetaCyc_GI09_348_MONOMER, MetaCyc_GI09_2334_MONOMER, MetaCyc_GI09_2417_MONOMER, MetaCyc_GI09_2761_MONOMER, Meso_0079, MetaCyc_GI09_42_MONOMER, MetaCyc_GI09_80_MONOMER, MetaCyc_GI09_3058_MONOMER, Meso_0626

Subsystem: Tryptophan metabolism